1196172.3 (emmamglass/PATHGENN): Fatty acid biosynthesis
Organism: Listeria monocytogenes serotype 4b str. 02-1289
40 reactions and 20 genes.
The model file names no subsystems; reactions are grouped by the subsystem or pathway that their identifiers have in BiGG, VMH, KEGG or MetaCyc, so a group may be only a fragment of its pathway.
Identifiers like bgm:CAL15_20670 are KEGG genes, often of other species, which seem to stand in for this genome's matching genes.

reaction | equation | compartment | EC | gene rule | PMID
Acyl-Coenzyme A Ligase | ATP + CoA + Palmitate → PPi + AMP + H+ + Palmitoyl-CoA | cytosol | 6.2.1.3 | bgm:CAL15_20670 or pchi:PC41400_07750 or ipo:Ilyop_2170 | -
C-acyltransferase(decarboxylating, oxoacyl- and enoyl-reducing) | Myristoyl-ACP + NAD ⇌ (2E)-Tetradecenoyl-[acp] + NADH + 2 H+ | cytosol | 1.3.1.9, 2.3.1.86 | lmf:LMOf2365_0830 or bcir:C2I06_01495 or lmoe:BN418_1176 | -
Fatty-Acid Synthase | HMA ⇌ H2O + (2E)-Tetradecenoyl-[acp] | cytosol | 2.3.1.85, 2.3.1.86, 4.2.1.59 | lmo:lmo2524 | -
C-acyltransferase(decarboxylating, oxoacyl- and enoyl-reducing and | NADP + Myristoyl-ACP ⇌ NADPH + 2 H+ + (2E)-Tetradecenoyl-[acp] | cytosol | 1.3.1.10, 2.3.1.85 | lmf:LMOf2365_1712 or lmoe:BN418_1176 | -
(3R)-3-Hydroxypalmitoyl-[acyl-carrier-protein]:NADP+ oxidoreductase | R-3-hydroxypalmitoyl-acyl-carrierprotein- + NADP + 2 H+ ⇌ 3-oxohexadecanoyl-acp + NADPH | cytosol | 1.1.1.100, 2.3.1.85, 2.3.1.86 | lmf:LMOf2365_1413 or lmf:LMOf2365_2806 or lmn:LM5578_2009 or euu:ADJ67_02985 or msa:Mycsm_05052 or spoa:EQM13_17665 | -
3-oxoacyl-[acyl-carrier-protein] synthase | Myristoyl-ACP + Malonyl-acyl-carrierprotein- ⇌ CO2 + 3-oxohexadecanoyl-acp + ACP | cytosol | 2.3.1.179, 2.3.1.180, 2.3.1.41 | lmf:LMOf2365_2234 | -
3-oxo-hexanoyl-[acyl-carrier protein] synthase | Malonyl-acyl-carrierprotein- + Butyryl-ACP ⇌ ACP + CO2 + 3-Oxohexanoyl-[acp] | cytosol | 2.3.1.179, 2.3.1.180, 2.3.1.41 | lmf:LMOf2365_2234 | -
3-Hydroxyhexanoyl-[Acyl-Carrier Protein] Reductase | D-3-Hydroxyhexanoyl-[acp] + NADP ⇌ 3-Oxohexanoyl-[acp] + NADPH | cytosol | 1.1.1.100, 2.3.1.85, 2.3.1.86 | lmf:LMOf2365_1413 or lmf:LMOf2365_2806 or lmn:LM5578_2009 or euu:ADJ67_02985 or msa:Mycsm_05052 or spoa:EQM13_17665 | -
3-oxo-decanoyl-[acyl-carrier protein] synthase | Octanoyl-ACP + Malonyl-acyl-carrierprotein- ⇌ CO2 + 3-oxodecanoyl-acp + ACP | cytosol | 2.3.1.179, 2.3.1.180, 2.3.1.41 | lmf:LMOf2365_2234 | -
(3R)-3-Hydroxydecanoyl-[acyl-carrier-protein]:NADP+ oxidoreductase | (R)-3-Hydroxydecanoyl-[acyl-carrier protein] + NADP ⇌ 3-oxodecanoyl-acp + NADPH + H+ | cytosol | 1.1.1.100, 2.3.1.85, 2.3.1.86 | lmf:LMOf2365_1413 or lmf:LMOf2365_2806 or lmn:LM5578_2009 or euu:ADJ67_02985 or msa:Mycsm_05052 or spoa:EQM13_17665 | -
Beta-Ketoacyl-Acp Synthetase | Dodecanoyl-ACP + Malonyl-acyl-carrierprotein- ⇌ CO2 + 3-oxotetradecanoyl-acp + ACP | cytosol | 2.3.1.179, 2.3.1.180, 2.3.1.41 | lmf:LMOf2365_2234 | -
3-Oxo-Meristoyl-[Acyl-Carrier Protein] Reductase | HMA + NADP ⇌ 3-oxotetradecanoyl-acp + NADPH | cytosol | 1.1.1.100, 2.3.1.85, 2.3.1.86 | lmf:LMOf2365_1413 or lmf:LMOf2365_2806 or lmn:LM5578_2009 or euu:ADJ67_02985 or msa:Mycsm_05052 or spoa:EQM13_17665 | -
3-oxo-octanoyl-[acyl-carrier protein] synthase | H+ + Hexanoyl-ACP + Malonyl-acyl-carrierprotein- ⇌ CO2 + 3-oxooctanoyl-acp + ACP | cytosol | 2.3.1.179, 2.3.1.180, 2.3.1.41 | lmf:LMOf2365_2234 | -
(3R)-3-Hydroxyoctanoyl-[acyl-carrier-protein]:NADP+ oxidoreductase | (R)-3-Hydroxyoctanoyl-[acyl-carrier protein] + NADP ⇌ 3-oxooctanoyl-acp + NADPH + H+ | cytosol | 1.1.1.100, 2.3.1.85, 2.3.1.86 | lmf:LMOf2365_1413 or lmf:LMOf2365_2806 or lmn:LM5578_2009 or euu:ADJ67_02985 or msa:Mycsm_05052 or spoa:EQM13_17665 | -
Acetoacetyl-[Acyl-Carrier Protein] Synthase | Acetyl-ACP + Malonyl-acyl-carrierprotein- ⇌ CO2 + Acetoacetyl-ACP + ACP | cytosol | 2.3.1.179, 2.3.1.180, 2.3.1.41 | lmf:LMOf2365_2234 | -
(3R)-3-Hydroxybutanoyl-[acyl-carrier protein]:NADP+ oxidoreductase | (R)-3-Hydroxybutanoyl-[acyl-carrier protein] + NADP ⇌ Acetoacetyl-ACP + NADPH | cytosol | 1.1.1.100, 2.3.1.85, 2.3.1.86 | lmf:LMOf2365_1413 or lmf:LMOf2365_2806 or lmn:LM5578_2009 or euu:ADJ67_02985 or msa:Mycsm_05052 or spoa:EQM13_17665 | -
3-oxo-dodecanoyl-[acyl-carrier protein] synthase | Decanoyl-ACP + Malonyl-acyl-carrierprotein- ⇌ CO2 + 3-oxododecanoyl-acp + ACP | cytosol | 2.3.1.179, 2.3.1.180, 2.3.1.41 | lmf:LMOf2365_2234 | -
3-Oxo-Dodecanoyl-[Acyl-Carrier Protein] Reductase | D-3-Hydroxydodecanoyl-[acp] + NADP ⇌ 3-oxododecanoyl-acp + NADPH | cytosol | 1.1.1.100, 2.3.1.85, 2.3.1.86 | lmf:LMOf2365_1413 or lmf:LMOf2365_2806 or lmn:LM5578_2009 or euu:ADJ67_02985 or msa:Mycsm_05052 or spoa:EQM13_17665 | -
3-Oxoacyl-[Acyl-Carrier-Protein] Synthase Homolog | H+ + hexadecanoyl-acp + Malonyl-acyl-carrierprotein- ⇌ 3-Oxostearoyl-[acp] + CO2 + ACP | cytosol | 2.3.1.-, 2.3.1.179, 2.3.1.41 | lmf:LMOf2365_2234 | -
FabD | H+ + Malonyl-CoA + ACP ⇌ CoA + Malonyl-acyl-carrierprotein- | cytosol | 2.3.1.39, 2.3.1.85, 2.3.1.86 | lmf:LMOf2365_1836 | -
acetyl-CoA:[acyl-carrier-protein] S-acetyltransferase | Acetyl-CoA + ACP ⇌ CoA + Acetyl-ACP | cytosol | 2.3.1.179, 2.3.1.180, 2.3.1.38 | - | -
ACCOACr | ATP + Acetyl-CoA + H2CO3 → Malonyl-CoA + ADP + Phosphate + H+ | cytosol | 6.4.1.2 | lmf:LMOf2365_1594 or lmf:LMOf2365_1374 or lmf:LMOf2365_1595 or lmf:LMOf2365_1373 | -
Fatty-Acid Synthase | (R)-3-Hydroxyoctanoyl-[acyl-carrier protein] ⇌ H2O + (2E)-Octenoyl-[acp] | cytosol | 2.3.1.85, 2.3.1.86, 4.2.1.58 | lmo:lmo2524 | -
Trans Oct-2-Enoyl-[Acp] Reductase | Octanoyl-ACP + NAD ⇌ (2E)-Octenoyl-[acp] + NADH + H+ | cytosol | 1.3.1.9, 2.3.1.86 | lmf:LMOf2365_0830 or bcir:C2I06_01495 or lmoe:BN418_1176 | -
Enoyl-[Acyl-Carrier-Protein] Reductase (Nadph) (N-C8:0) | NADPH + H+ + (2E)-Octenoyl-[acp] ⇌ NADP + Octanoyl-ACP | cytosol | 1.3.1.10, 1.3.1.39, 2.3.1.85 | lmf:LMOf2365_1712 or lmoe:BN418_1176 | -
Fatty-Acid Synthase | D-3-Hydroxyhexanoyl-[acp] ⇌ H2O + (2E)-Hexenoyl-[acp] | cytosol | 2.3.1.85, 2.3.1.86, 4.2.1.58 | lmo:lmo2524 | -
Trans Hex-2-Enoyl-[Acp]-Reductase | Hexanoyl-ACP + NAD ⇌ (2E)-Hexenoyl-[acp] + NADH + H+ | cytosol | 1.3.1.9, 2.3.1.86 | lmf:LMOf2365_0830 or bcir:C2I06_01495 or lmoe:BN418_1176 | -
Enoyl-[Acyl-Carrier-Protein] Reductase (Nadph) (N-C6:0) | NADPH + H+ + (2E)-Hexenoyl-[acp] ⇌ NADP + Hexanoyl-ACP | cytosol | 1.3.1.10, 1.3.1.39, 2.3.1.85 | lmf:LMOf2365_1712 or lmoe:BN418_1176 | -
Fatty-Acid Synthase | (R)-3-Hydroxydecanoyl-[acyl-carrier protein] ⇌ H2O + H+ + (2E)-Decenoyl-[acp] | cytosol | 2.3.1.85, 2.3.1.86, 4.2.1.58 | lmo:lmo2524 | -
2enoyl-acp reductase (c10:0) | Decanoyl-ACP + NAD ⇌ (2E)-Decenoyl-[acp] + NADH + 2 H+ | cytosol | 1.3.1.9, 2.3.1.86 | lmf:LMOf2365_0830 or bcir:C2I06_01495 or lmoe:BN418_1176 | -
Enoyl-[Acyl-Carrier-Protein] Reductase (Nadph) (N-C10:0) | NADPH + 2 H+ + (2E)-Decenoyl-[acp] ⇌ NADP + Decanoyl-ACP | cytosol | 1.3.1.10, 2.3.1.85 | lmf:LMOf2365_1712 or lmoe:BN418_1176 | -
Crotonoyl-[Acyl-Carrier-Protein] Hydratase | (R)-3-Hydroxybutanoyl-[acyl-carrier protein] ⇌ H2O + But-2-enoyl-[acyl-carrier protein] | cytosol | 4.2.1.58 | lmo:lmo2524 | -
2enoyl-acp reductase (c4:0) | Butyryl-ACP + NAD ⇌ But-2-enoyl-[acyl-carrier protein] + NADH + 2 H+ | cytosol | 1.3.1.9, 2.3.1.86 | lmf:LMOf2365_0830 or bcir:C2I06_01495 or lmoe:BN418_1176 | -
Enoyl-[Acyl-Carrier-Protein] Reductase (Nadph) (N-C4:0) | NADPH + 2 H+ + But-2-enoyl-[acyl-carrier protein] ⇌ NADP + Butyryl-ACP | cytosol | 1.3.1.10 | lmf:LMOf2365_1712 or lmoe:BN418_1176 | -
Fatty-Acid Synthase | D-3-Hydroxydodecanoyl-[acp] ⇌ H2O + (2E)-Dodecenoyl-[acp] | cytosol | 2.3.1.85, 2.3.1.86, 4.2.1.58 | lmo:lmo2524 | -
Trans Dodec-2-Enoyl-[Acp] Reductase | Dodecanoyl-ACP + NAD ⇌ (2E)-Dodecenoyl-[acp] + NADH + 2 H+ | cytosol | 1.3.1.9, 2.3.1.86 | lmf:LMOf2365_0830 or bcir:C2I06_01495 or lmoe:BN418_1176 | -
Enoyl-[Acyl-Carrier-Protein] Reductase (Nadph) (N-C12:0) | NADPH + 2 H+ + (2E)-Dodecenoyl-[acp] ⇌ NADP + Dodecanoyl-ACP | cytosol | 1.3.1.10, 1.3.1.39, 2.3.1.85 | lmf:LMOf2365_1712 or lmoe:BN418_1176 | -
Fatty-Acid Synthase | 2 H+ + R-3-hydroxypalmitoyl-acyl-carrierprotein- ⇌ H2O + (2E)-Hexadecenoyl-[acp] | cytosol | 2.3.1.85, 2.3.1.86, 4.2.1.61 | lmo:lmo2524 | -
2enoyl-acp reductase (c16:0) | hexadecanoyl-acp + NAD ⇌ (2E)-Hexadecenoyl-[acp] + NADH + H+ | cytosol | 1.3.1.9, 2.3.1.86 | lmf:LMOf2365_0830 or bcir:C2I06_01495 or lmoe:BN418_1176 | -
Hexadecanoyl-[Acyl-Carrier Protein:Malonyl-Coa | NADPH + H+ + (2E)-Hexadecenoyl-[acp] ⇌ NADP + hexadecanoyl-acp | cytosol | 1.3.1.10, 2.3.1.85 | lmf:LMOf2365_1712 or lmoe:BN418_1176 | -

Genes: bgm:CAL15_20670, pchi:PC41400_07750, ipo:Ilyop_2170, lmf:LMOf2365_0830, bcir:C2I06_01495, lmoe:BN418_1176, lmf:LMOf2365_1413, lmf:LMOf2365_2806, lmn:LM5578_2009, euu:ADJ67_02985, msa:Mycsm_05052, spoa:EQM13_17665, lmf:LMOf2365_2234, lmf:LMOf2365_1594, lmf:LMOf2365_1374, lmf:LMOf2365_1595, lmf:LMOf2365_1373, lmo:lmo2524, lmf:LMOf2365_1712, lmf:LMOf2365_1836